The Consensus Genome-Scale Metabolic Model of Yeast (hongzhonglu/digital_cell_course): Amino sugar and nucleotide sugar metabolism
Organism: Saccharomyces cerevisiae S288C
7 reactions and 9 genes.

1. chitin synthase, EC 2.4.1.16
   UDP-N-acetyl-alpha-D-glucosamine → chitin + H+ + UDP  (cytoplasm)
   Genes: CHS3 [YBR023C] or CHS2 [YBR038W] or CHS1 [YNL192W]
   Evidence: PMID 16408321

2. [1,4-(N-Acetyl-beta-D-glucosaminyl)]n glycanohydrolase, EC 3.2.1.14
   chitin + H2O ⇌ N-Acetyl-D-glucosamine  (cytoplasm)
   Genes: CTS2 [YDR371W] or CTS1 [YLR286C]
   Note: added after new annotation (PR #142)

3. phosphoacetylglucosamine mutase, EC 5.4.2.3
   N-acetyl-D-glucosamine 6-phosphate ⇌ N-acetyl-alpha-D-glucosamine 1-phosphate  (cytoplasm)
   Genes: PCM1 [YEL058W]
   Evidence: PMID 8174553

4. phosphoglucosamine mutase, EC 5.4.2.3
   alpha-D-glucosamine 1-phosphate ⇌ alpha-D-glucosamine 6-phosphate  (cytoplasm)
   Genes: PCM1 [YEL058W]
   Evidence: PMID 8174553

5. glucosamine-6-phosphate deaminase
   alpha-D-glucosamine 6-phosphate + H2O → ammonium + D-fructose 6-phosphate  (cytoplasm)
   Evidence: PMID 369615

6. NADH:ferricytochrome-b5 oxidoreductase, EC 1.6.2.2
   NADH + 2 Ferricytochrome b5 ⇌ H+ + NAD + 2 Ferrocytochrome b5  (endoplasmic reticulum membrane)
   Genes: CBR1 [YIL043C] or PGA3 [YML125C]
   Note: added after new annotation (PR #142)

7. NADH-cytochrome b5 reductase 1 (EC 1.6.2.2) (Microsomal cytochrome b reductase) (P35)
   NADH + 2 Ferricytochrome b5 ⇌ H+ + NAD + 2 Ferrocytochrome b5  (mitochondrion)
   Genes: CBR1 [YIL043C] or MCR1 [YKL150W] or PGA3 [YML125C]
   Note: added after new annotation (PR #142)

Genes: CHS3, CHS2, CHS1, PCM1, CBR1, PGA3, MCR1, CTS2, CTS1